One subsystem of Path2Models BMID000000140698, a genome-scale metabolic model of Blochmannia pennsylvanicus (strain BPEN): 19 reactions and 9 genes.
The model assigns no subsystems; reactions are grouped by the KEGG pathway of their KEGG reaction, so a group may be only a fragment of its pathway. Arrows are two-way because the pipeline did not curate directions.

1. dihydrofolate:NAD+ oxidoreductase, EC 1.5.1.3
   H(+) + NADH(2-) + folate <=> dihydrofolate(2-) + NAD(+)  (intracellular)
   Genes: BPEN_128

2. 5,6,7,8-tetrahydrofolate:NAD+ oxidoreductase, EC 1.5.1.3
   H(+) + NADH(2-) + dihydrofolate(2-) <=> (6S)-5,6,7,8-tetrahydrofolate + NAD(+)  (intracellular)
   Genes: BPEN_128

3. 5,6,7,8-tetrahydrofolate:NAD+ oxidoreductase, EC 1.5.1.3
   2 H(+) + 2 NADH(2-) + folate <=> (6S)-5,6,7,8-tetrahydrofolate + 2 NAD(+)  (intracellular)
   Genes: BPEN_128

4. 5,6,7,8-tetrahydrofolate:NADP+ oxidoreductase, EC 1.5.1.3
   H(+) + dihydrofolate(2-) + NADPH <=> NADP(+) + (6S)-5,6,7,8-tetrahydrofolate  (intracellular)
   Genes: BPEN_128

5. dihydrofolate:NADP+ oxidoreductase, EC 1.5.1.3
   H(+) + NADPH + folate <=> dihydrofolate(2-) + NADP(+)  (intracellular)
   Genes: BPEN_128

6. 7,8-dihydropteroate:L-glutamate ligase (ADP-forming), EC 6.3.2.12, 6.3.2.17
   H(+) + dihydrofolate(2-) + ADP + phosphate <=> ATP + L-glutamate + 7,8-dihydropteroate  (intracellular)
   Genes: BPEN_510

7. 2-amino-4-hydroxy-6-hydroxymethyl-7,8-dihydropteridine-diphosphate:4-aminobenzoate 2-amino-4-hydroxydihydropteridine-6-methenyltransferase, EC 2.5.1.15
   2-Amino-4-hydroxy-6-hydroxymethyl-7,8-dihydropteridine diphosphate + 4-aminobenzoate <=> diphosphate(3-) + 7,8-dihydropteroate  (intracellular)
   Genes: BPEN_102

8. 2-amino-4-hydroxy-6-hydroxymethyl-7,8-dihydropteridine:4-aminobenzoate 2-amino-4-hydroxydihydropteridine-6-methenyltransferase, EC 2.5.1.15
   H2O + 7,8-dihydropteroate <=> 4-aminobenzoate + 2-amino-6-(hydroxymethyl)-7,8-dihydropteridin-4-ol  (intracellular)
   Genes: BPEN_102

9. ATP:2-amino-4-hydroxy-6-hydroxymethyl-7,8-dihydropteridine 6'-pyrophosphotransferase, EC 2.7.6.3
   H(+) + 2-Amino-4-hydroxy-6-hydroxymethyl-7,8-dihydropteridine diphosphate + AMP <=> ATP + 2-amino-6-(hydroxymethyl)-7,8-dihydropteridin-4-ol  (intracellular)
   Genes: BPEN_155

10. 2-amino-4-hydroxy-6-(D-erythro-1,2,3-trihydroxypropyl)-7,8-dihydropteridine glycolaldehyde-lyase, EC 4.1.2.25
   7,8-dihydroneopterin <=> glycolaldehyde + 2-amino-6-(hydroxymethyl)-7,8-dihydropteridin-4-ol  (intracellular)
   Genes: BPEN_062

11. 4-amino-4-deoxychorismate pyruvate-lyase, EC 4.1.3.38
   H(+) + pyruvate + 4-aminobenzoate <=> 4-amino-4-deoxychorismate(1-)  (intracellular)
   Genes: BPEN_414

12. chorismate:L-glutamine aminotransferase, EC 2.6.1.85
   chorismate(2-) + L-glutamine zwitterion <=> 4-amino-4-deoxychorismate(1-) + L-glutamate  (intracellular)
   Genes: BPEN_457 or BPEN_588

13. Tetrahydrofolyl-[Glu](n):L-glutamate gamma-ligase (ADP-forming), EC 6.3.2.17
   Tetrahydrofolyl-[Glu](n) + ATP + L-glutamate <=> Tetrahydrofolyl-[Glu](n) + ADP + phosphate  (intracellular)
   Genes: BPEN_510

14. Tetrahydrofolate:L-glutamate gamma-ligase (ADP-forming), EC 6.3.2.17
   ATP + (6S)-5,6,7,8-tetrahydrofolate + L-glutamate <=> a tetrahydrofolate-glutamate + ADP + phosphate  (intracellular)
   Genes: BPEN_510

15. 5,6,7,8-tetrahydrofolate:NADP+ oxidoreductase, EC 1.5.1.3
   2 H(+) + 2 NADPH + folate <=> 2 NADP(+) + (6S)-5,6,7,8-tetrahydrofolate  (intracellular)
   Genes: BPEN_128

16. 2-Amino-4-hydroxy-6-(erythro-1,2,3-trihydroxypropyl) dihydropteridine triphosphate hydrolase, EC 3.5.4.16
   H(+) + H2O + 7,8-dihydroneopterin 3'-triphosphate(4-) <=> 2,5-Diamino-6-(5'-triphosphoryl-3',4'-trihydroxy-2'-oxopentyl)- amino-4-oxopyrimidine  (intracellular)
   Genes: BPEN_487

17. 2,5-Diaminopyrimidine nucleoside triphosphate mutase, EC 3.5.4.16
   H(+) + triaminopyrimidine triphosphate <=> 2,5-Diamino-6-(5'-triphosphoryl-3',4'-trihydroxy-2'-oxopentyl)- amino-4-oxopyrimidine  (intracellular)
   Genes: BPEN_487

18. GTP 8,9-hydrolase, EC 3.5.4.16
   H(+) + H2O + GTP <=> Formamidopyrimidine nucleoside triphosphate  (intracellular)
   Genes: BPEN_487

19. formamidopyrimidine nucleoside triphosphate amidohydrolase, EC 3.5.4.16
   H2O + Formamidopyrimidine nucleoside triphosphate <=> 2 H(+) + formate + triaminopyrimidine triphosphate  (intracellular)
   Genes: BPEN_487

Genes: BPEN_128, BPEN_457, BPEN_588, BPEN_414, BPEN_510, BPEN_102, BPEN_155, BPEN_062, BPEN_487

Subsystem: Folate biosynthesis